Butanol Biosynthesis in Vibrio parahaemolyticus RIMD 2210633
Subsystem of Vibrio parahaemolyticus RIMD 2210633 SEED model (ModelSEED/ProjectNotebooks), a genome-scale metabolic model of Vibrio parahaemolyticus RIMD 2210633. It holds 3 reactions and 6 genes.

1. (S)-3-Hydroxybutanoyl-CoA hydro-lyase (rxn02167), EC 4.2.1.17
   (S)-3-Hydroxybutyryl-CoA <=> H2O + Crotonyl-CoA  (cytosol)
   Genes: (peg.2208) or (peg.30)

2. Butanoyl-CoA:(acceptor) 2,3-oxidoreductase (rxn00868), EC 1.3.1.44
   NADH + H+ + Crotonyl-CoA => NAD + Butyryl-CoA  (cytosol)
   Genes: (peg.1230) or (peg.2289)

3. Acetyl-CoA:formate C-acetyltransferase (rxn00157), EC 2.3.1.54
   Acetyl-CoA + Formate <=> CoA + Pyruvate  (cytosol)
   Genes: (peg.4647) or (peg.994)

Genes: peg.1230, peg.2289, peg.2208, peg.30, peg.4647, peg.994